Cardiolipin Biosynthesis CL(16:0/19:0/i-19:0/24:0) (SMP0206875)

Organism: Homo sapiens
Category: Metabolite Pathway / Metabolic

Summary
Cardiolipin (CL) is an important component of the inner mitochondrial membrane where it constitutes about 20% of the total lipid composition. It is essential for the optimal function of numerous enzymes that are involved in mitochondrial energy metabolism (Wikipedia). Cardiolipin biosynthesis occurs mainly in the mitochondria, but there also exists an alternative synthesis route for CDP-diacylglycerol that takes place in the endoplasmic reticulum. This second route may supplement this pathway. All membrane-localized enzymes are coloured dark green in the image. First, dihydroxyacetone phosphate (or glycerone phosphate) from glycolysis is used by the cytosolic enzyme glycerol-3-phosphate dehydrogenase [NAD(+)] to synthesize sn-glycerol 3-phosphate. Second, the mitochondrial outer membrane enzyme glycerol-3-phosphate acyltransferase esterifies an acyl-group to the sn-1 position of sn-glycerol 3-phosphate to form 1-acyl-sn-glycerol 3-phosphate (lysophosphatidic acid or LPA). Third, the enzyme 1-acyl-sn-glycerol-3-phosphate acyltransferase converts LPA into phosphatidic acid (PA or 1,2-diacyl-sn-glycerol 3-phosphate) by esterifying an acyl-group to the sn-2 position of the glycerol backbone. PA is then transferred to the inner mitochondrial membrane to continue cardiolipin synthesis. Fourth, magnesium-dependent phosphatidate cytidylyltransferase catalyzes the conversion of PA into CDP-diacylglycerol. Fifth, CDP-diacylglycerol--glycerol-3-phosphate 3-phosphatidyltransferase synthesizes phosphatidylglycerophosphate (PGP). Sixth, phosphatidylglycerophosphatase and protein-tyrosine phosphatase dephosphorylates PGP to form phosphatidylglycerol (PG). Last, cardiolipin synthase catalyzes the synthesis of cardiolipin by transferring a phosphatidyl group from a second CDP-diacylglycerol to PG. It requires a divalent metal cation cofactor.

References
PMID 16678169, PMID 21173190, PMID 22409430, PMID 16460752, PMID 24549054, PMID 7772607, PMID 14702039, PMID 17974005